One subsystem of 119602.564 (emmamglass/Bacterial_Pathogens_GENRE_Database), a genome-scale metabolic model of Streptococcus dysgalactiae subsp. equisimilis: 11 reactions and 21 genes.
The model file names no subsystems; reactions are grouped by the subsystem or pathway that their identifiers have in BiGG, VMH, KEGG or MetaCyc, so a group may be only a fragment of its pathway.
The model names genes by KEGG entries, such as myg:ASO20_01050. These are probably homologs, not this organism's own genes.

1. Glyoxalase Ii, EC 3.1.2.6
   (R)-S-Lactoylglutathione + H2O <-> GSH + D-Lactate + H+  (cytosol)
   Genes: myg:ASO20_01050 or phx:KGNDJEFE_00345 or vpn:A21D_03240 or sds:SDEG_0665

2. (R)-S-Lactoylglutathione methylglyoxal-lyase (isomerizing), EC 4.4.1.5
   (R)-S-Lactoylglutathione <-> 2-Oxopropanal + GSH  (cytosol)
   Genes: sds:SDEG_0542 or aua:M673_00865 or palb:EJC50_20250 or sda:GGS_0449

3. D-Lactate Dehydrogenase, EC 1.1.1.28
   NAD + D-Lactate <-> NADH + Pyruvate + H+  (cytosol)
   Genes: spj:MGAS2096_Spy0963

4. Pyruvate Formate Lyase, EC 2.3.1.54
   CoA + Pyruvate <-> Acetyl-CoA + Formate  (cytosol)
   Genes: sda:GGS_0175 or sds:SDEG_1897

5. 'malic' enzyme, EC 1.1.1.38, 1.1.1.39
   L-Malate + NAD <-> NADH + CO2 + Pyruvate  (cytosol)
   Genes: sda:GGS_0851

6. Pyruvate:oxygen 2-oxidoreductase (phosphorylating), EC 1.2.3.3
   O2 + Phosphate + Pyruvate + H+ -> H2O2 + Acetylphosphate + CO2  (cytosol)
   Genes: sds:SDEG_1198 or lca:LSEI_1784 or lro:LOCK900_1777 or ppe:PEPE_0639

7. Acylphosphatase, EC 3.6.1.7
   H2O + Acetylphosphate -> Phosphate + Acetate + H+  (cytosol)
   Genes: sdg:SDE12394_01950

8. Ppdk, EC 2.7.9.1
   ATP + Phosphate + Pyruvate -> PPi + AMP + Phosphoenolpyruvate + 2 H+  (cytosol)
   Genes: sds:SDEG_1840

9. NTP:pyruvate O2-phosphotransferase, EC 2.7.1.40
   NTP + Pyruvate <-> NDP + Phosphoenolpyruvate + H+  (cytosol)
   Genes: sds:SDEG_1094

10. Phosphoenolpyruvate Carboxylase, EC 4.1.1.31
   H2O + CO2 + Phosphoenolpyruvate <-> Phosphate + Oxaloacetate + H+  (cytosol)
   Genes: sds:SDEG_0621

11. Oxaloacetate Carboxy-Lyase (Pyruvate-Forming), EC 1.1.1.38, 1.1.1.40, 4.1.1.112
   Oxaloacetate + H+ -> CO2 + Pyruvate  (cytosol)
   Genes: spk:MGAS9429_Spy1011

Subsystem: Pyruvate metabolism